Metabolic pathways - Sphingobacterium psychroaquaticum (part 6 of 7)
KEGG pathway spsc01100
Organism: Sphingobacterium psychroaquaticum (Prokaryotes > Bacteria > Bacteroidota > Sphingobacterium)
Derived from the reference map by orthology, which does not show that the pathway is active here.

Further reactions
- GTP <=> dGTP. GTP + Formate <=> dGTP + CO2 + H2O (R11633, EC 1.1.98.6). Catalysed by ribonucleoside-triphosphate reductase (formate): E2P86_09460.
- Dihydrofolate <=> Folate. Dihydrofolate + NAD+ <=> Folate + NADH + H+ (R02235, EC 1.5.1.3). Catalysed by dihydrofolate reductase: E2P86_14290.
- Folate <=> Tetrahydrofolate. Tetrahydrofolate + 2 NAD+ <=> Folate + 2 NADH + 2 H+ (R00937, EC 1.5.1.3). Catalysed by dihydrofolate reductase: E2P86_14290.
- Tetrahydrofolate <=> 10-Formyltetrahydrofolate. 10-Formyltetrahydrofolate + H2O <=> Formate + Tetrahydrofolate (R00944, EC 3.5.1.10). Catalysed by formyltetrahydrofolate deformylase: purU (E2P86_03940).
- Folinic acid <=> 5,10-Methenyltetrahydrofolate. ATP + Folinic acid + H+ <=> ADP + Orthophosphate + 5,10-Methenyltetrahydrofolate (R02301, EC 6.3.3.2). Catalysed by 5-formyltetrahydrofolate cyclo-ligase: E2P86_16140.
- Tetrahydrofolate <=> 10-Formyltetrahydrofolate. L-Methionyl-tRNA + 10-Formyltetrahydrofolate <=> Tetrahydrofolate + N-Formylmethionyl-tRNA (R03940, EC 2.1.2.9). Catalysed by methionyl-tRNA formyltransferase: E2P86_10550.
- Tetrahydrofolate <=> 5,10-Methenyltetrahydrofolate. 5'-Phosphoribosylglycinamide + 5,10-Methenyltetrahydrofolate + H2O <=> 5'-Phosphoribosyl-N-formylglycinamide + Tetrahydrofolate (R04326, EC 2.1.2.2). Catalysed by phosphoribosylglycinamide formyltransferase 1: purN.
- Folate <=> Tetrahydrofolate. Tetrahydrofolate + 2 NADP+ <=> Folate + 2 NADPH + 2 H+ (R00940, EC 1.5.1.3). Catalysed by dihydrofolate reductase: E2P86_14290.
- Dihydrofolate <=> Folate. Dihydrofolate + NADP+ <=> Folate + NADPH + H+ (R02236, EC 1.5.1.3). Catalysed by dihydrofolate reductase: E2P86_14290.
- L-Methionine <=> Methanethiol. O-Acetyl-L-homoserine + Methanethiol <=> L-Methionine + Acetate (R00651, EC 2.5.1.49). Catalysed by O-acetylhomoserine (thiol)-lyase: E2P86_06835.
- Thiosulfate <=> Sulfite. Thiosulfate + Cyanide ion <=> Sulfite + Thiocyanate (R01931, EC 2.8.1.1). Catalysed by thiosulfate/3-mercaptopyruvate sulfurtransferase: E2P86_10125; thiosulfate sulfurtransferase: E2P86_11680.
- AMP <=> Adenine. AMP + H2O <=> Adenine + D-Ribose 5-phosphate (R00182, EC 3.2.2.4). Catalysed by AMP nucleosidase: E2P86_03850.
- Adenosine <=> Adenine. Adenosine + Orthophosphate <=> Adenine + alpha-D-Ribose 1-phosphate (R01561, EC 2.4.2.1). Catalysed by purine-nucleoside phosphorylase: E2P86_00655.
- AMP <=> Adenine. AMP + Diphosphate <=> Adenine + 5-Phospho-alpha-D-ribose 1-diphosphate (R00190, EC 2.4.2.7). Catalysed by adenine phosphoribosyltransferase: E2P86_13650.
- dATP <=> dADP. dATP + Pyruvate <=> dADP + Phosphoenolpyruvate (R01138, EC 2.7.1.40). Catalysed by pyruvate kinase: pyk.
- dADP <=> dAMP. ATP + dAMP <=> ADP + dADP (R01547, EC 2.7.4.3). Catalysed by adenylate kinase: E2P86_10595.
- dAMP <=> Deoxyadenosine. dAMP + H2O <=> Deoxyadenosine + Orthophosphate (R02088, EC 3.1.3.5). Catalysed by 5'-nucleotidase: E2P86_09845; 5'/3'-nucleotidase: surE.
- Deoxyadenosine <=> Adenine. Deoxyadenosine + Orthophosphate <=> Adenine + 2-Deoxy-D-ribose 1-phosphate (R02557, EC 2.4.2.1). Catalysed by purine-nucleoside phosphorylase: E2P86_00655.
- dAMP <=> Deoxyadenosine. ATP + Deoxyadenosine <=> ADP + dAMP (R02089, EC 2.7.1.76). Catalysed by deoxyadenosine/deoxycytidine kinase: E2P86_09855.
- ATP <=> dATP. ATP + Formate <=> dATP + CO2 + H2O (R11634, EC 1.1.98.6). Catalysed by ribonucleoside-triphosphate reductase (formate): E2P86_09460.
- L-Methionine <=> L-Methionine S-oxide. L-Methionine + Thioredoxin disulfide + H2O <=> L-Methionine S-oxide + Thioredoxin (R02025, EC 1.8.4.14). Catalysed by L-methionine (R)-S-oxide reductase: E2P86_02440.
- 1-(5'-Phosphoribosyl)-5-amino-4-imidazolecarboxamide <=> 5-Amino-4-imidazolecarboxyamide. 1-(5'-Phosphoribosyl)-5-amino-4-imidazolecarboxamide + Diphosphate <=> 5-Amino-4-imidazolecarboxyamide + 5-Phospho-alpha-D-ribose 1-diphosphate (R04378, EC 2.4.2.7). Catalysed by adenine phosphoribosyltransferase: E2P86_13650.
- Hypoxanthine <=> Deoxyinosine. Deoxyinosine + Orthophosphate <=> Hypoxanthine + 2-Deoxy-D-ribose 1-phosphate (R02748, EC 2.4.2.1). Catalysed by purine-nucleoside phosphorylase: E2P86_00655.
- IMP <=> Hypoxanthine. IMP + Diphosphate <=> Hypoxanthine + 5-Phospho-alpha-D-ribose 1-diphosphate (R01132, EC 2.4.2.8). Catalysed by hypoxanthine phosphoribosyltransferase: E2P86_01915.
- Dimethylallyl diphosphate <=> tRNA containing 6-isopentenyladenosine. Dimethylallyl diphosphate + tRNA adenine <=> Diphosphate + tRNA containing 6-isopentenyladenosine (R01122, EC 2.5.1.75). Catalysed by tRNA dimethylallyltransferase: miaA (E2P86_00090), miaA (E2P86_14650).
- 3-Methyl-2-oxobutanoic acid <=> L-Valine. L-Valine + H2O + NAD+ <=> 3-Methyl-2-oxobutanoic acid + Ammonia + NADH + H+ (R01434, EC 1.4.1.9). Catalysed by leucine dehydrogenase: E2P86_05725.
- (S)-3-Methyl-2-oxopentanoic acid <=> L-Isoleucine. L-Isoleucine + NAD+ + H2O <=> (S)-3-Methyl-2-oxopentanoic acid + Ammonia + NADH + H+ (R02196, EC 1.4.1.9). Catalysed by leucine dehydrogenase: E2P86_05725.
- alpha-D-Glucose <=> D-Fructose (R00878, EC 5.3.1.5). Catalysed by xylose isomerase: xylA (E2P86_10520).
- D-Fructose 1-phosphate <=> Glycerone phosphate. D-Fructose 1-phosphate <=> Glycerone phosphate + D-Glyceraldehyde (R02568, EC 4.1.2.13). Catalysed by fructose-bisphosphate aldolase, class II: fbaA.
- alpha-D-Glucose <=> beta-D-Glucose (R01602, EC 5.1.3.3). Catalysed by aldose 1-epimerase: E2P86_06390, E2P86_15710.
- CTP <=> CMP. CTP + H2O <=> CMP + Diphosphate (R00515, EC 3.6.1.-). Catalysed by nucleoside triphosphate pyrophosphatase: maf (E2P86_15080).
- CMP <=> Cytidine. CMP + H2O <=> Cytidine + Orthophosphate (R00511, EC 3.1.3.5, 3.1.3.-). Catalysed by 5'-nucleotidase: E2P86_09845; 5'/3'-nucleotidase: surE; pyrimidine 5'-nucleotidase: E2P86_04060.
- CMP <=> Cytidine. ATP + Cytidine <=> ADP + CMP (R00513, EC 2.7.1.48). Catalysed by uridine kinase: E2P86_06130.
- CMP <=> Cytidine. UTP + Cytidine <=> UDP + CMP (R00516). Catalysed by uridine kinase: E2P86_06130.
- CMP <=> Cytidine. GTP + Cytidine <=> GDP + CMP (R00517, EC 2.7.1.48). Catalysed by uridine kinase: E2P86_06130.
- CMP <=> Cytidine. dATP + Cytidine <=> dADP + CMP (R01548). Catalysed by uridine kinase: E2P86_06130.
- CMP <=> Cytidine. dGTP + Cytidine <=> dGDP + CMP (R02091). Catalysed by uridine kinase: E2P86_06130.
- CMP <=> Cytidine. dCTP + Cytidine <=> dCDP + CMP (R02371). Catalysed by uridine kinase: E2P86_06130.
- CMP <=> Cytidine. dUTP + Cytidine <=> dUDP + CMP (R02372). Catalysed by uridine kinase: E2P86_06130.
- CDP <=> CMP. ATP + CMP <=> ADP + CDP (R00512, EC 2.7.4.25). Catalysed by CMP/dCMP kinase: E2P86_09985.
- dCTP <=> dUTP. dCTP + H2O <=> dUTP + Ammonia (R02325, EC 3.5.4.13). Catalysed by dCTP deaminase: E2P86_01145.
- dUTP <=> UTP. UTP + Formate <=> dUTP + CO2 + H2O (R11635, EC 1.1.98.6). Catalysed by ribonucleoside-triphosphate reductase (formate): E2P86_09460.
- CTP <=> dCTP. CTP + Formate <=> dCTP + CO2 + H2O (R11636, EC 1.1.98.6). Catalysed by ribonucleoside-triphosphate reductase (formate): E2P86_09460.
- L-Serine <=> Dehydroalanine. L-Serine <=> Dehydroalanine + H2O (R00590, EC 4.3.1.17). Catalysed by L-serine dehydratase: E2P86_17040.
- L-Serine <=> L-Cysteine. L-Serine + Hydrogen sulfide <=> L-Cysteine + H2O (R00891, EC 4.2.1.22). Catalysed by cystathionine beta-synthase: E2P86_03845.
- L-Serine <=> 5,10-Methylenetetrahydromethanopterin. L-Serine + 5,6,7,8-Tetrahydromethanopterin <=> 5,10-Methylenetetrahydromethanopterin + Glycine + H2O (R09099, EC 2.1.2.1). Catalysed by glycine hydroxymethyltransferase: E2P86_03765, E2P86_14915.
- Chitin <=> N-Acetyl-D-glucosamine. Chitin + H2O <=> N-Acetyl-D-glucosamine + Chitin (R01206, EC 3.2.1.14). Catalysed by chitinase: E2P86_02740, E2P86_05415.
- N-Acetyl-D-glucosamine <=> N-Acetyl-D-mannosamine (R01207, EC 5.1.3.8). Catalysed by N-acylglucosamine 2-epimerase: E2P86_07220, E2P86_12365, E2P86_16350, E2P86_17085.
- Chitin <=> Chitobiose. Chitin + H2O <=> Chitobiose + Chitin (R02334, EC 3.2.1.14). Catalysed by chitinase: E2P86_02740, E2P86_05415.
- Chitobiose <=> N-Acetyl-D-glucosamine. Chitobiose + H2O <=> 2 N-Acetyl-D-glucosamine (R00022, EC 3.2.1.52). Catalysed by beta-N-acetylhexosaminidase: E2P86_17045; hexosaminidase: E2P86_15210, E2P86_16245.
- Uroporphyrinogen I <=> Coproporphyrinogen I. Uroporphyrinogen I <=> Coproporphyrinogen I + 4 CO2 (R04972, EC 4.1.1.37). Catalysed by uroporphyrinogen decarboxylase: hemE.
- Heme <=> Heme O. Heme + H2O + trans,trans-Farnesyl diphosphate <=> Heme O + Diphosphate (R07411, EC 2.5.1.141). Catalysed by heme o synthase: cyoE (E2P86_15385).
- Heme O <=> Heme A. Heme O + H2O + 2 Acceptor <=> Heme A + 2 Reduced acceptor (R07412, EC 1.17.99.9). Catalysed by heme a synthase: E2P86_15390.
- Hydroxyproline <=> L-1-Pyrroline-3-hydroxy-5-carboxylate. Hydroxyproline + NAD+ <=> L-1-Pyrroline-3-hydroxy-5-carboxylate + NADH + H+ (R03291, EC 1.5.1.2). Catalysed by pyrroline-5-carboxylate reductase: proC.
- Hydroxyproline <=> L-1-Pyrroline-3-hydroxy-5-carboxylate. Hydroxyproline + NADP+ <=> L-1-Pyrroline-3-hydroxy-5-carboxylate + NADPH + H+ (R03293, EC 1.5.1.2). Catalysed by pyrroline-5-carboxylate reductase: proC.
- alpha-D-Ribose 1-phosphate <=> D-Ribose 5-phosphate (R01057, EC 5.4.2.2). Catalysed by phosphoglucomutase: E2P86_00830.
- UMP <=> UTP. UTP + H2O <=> UMP + Diphosphate (R00662, EC 3.6.1.-). Catalysed by nucleoside triphosphate pyrophosphatase: maf.
- UMP <=> Uridine. UMP + H2O <=> Uridine + Orthophosphate (R00963, EC 3.1.3.5, 3.1.3.-). Catalysed by 5'-nucleotidase: E2P86_09845; 5'/3'-nucleotidase: surE; pyrimidine 5'-nucleotidase: E2P86_04060.
- UMP <=> Uracil. UMP + Diphosphate <=> Uracil + 5-Phospho-alpha-D-ribose 1-diphosphate (R00966, EC 2.4.2.9). Catalysed by uracil phosphoribosyltransferase: E2P86_14855; pyrimidine operon attenuation protein / uracil phosphoribosyltransferase: pyrR (E2P86_04760), E2P86_14495.
- UMP <=> Uridine. UTP + Uridine <=> UDP + UMP (R00967). Catalysed by uridine kinase: E2P86_06130.
- UMP <=> Uridine. GTP + Uridine <=> GDP + UMP (R00968, EC 2.7.1.48). Catalysed by uridine kinase: E2P86_06130.
- UMP <=> Uridine. ITP + Uridine <=> IDP + UMP (R00970). Catalysed by uridine kinase: E2P86_06130.
- UMP <=> Uridine. dGTP + Uridine <=> dGDP + UMP (R01880). Catalysed by uridine kinase: E2P86_06130.
- UMP <=> Uridine. dTTP + Uridine <=> dTDP + UMP (R02097). Catalysed by uridine kinase: E2P86_06130.
- UMP <=> Uridine. dCTP + Uridine <=> dCDP + UMP (R02327). Catalysed by uridine kinase: E2P86_06130.
- UMP <=> Uridine. dUTP + Uridine <=> dUDP + UMP (R02332). Catalysed by uridine kinase: E2P86_06130.
- Riboflavin <=> FMN. FMN + H2O <=> Riboflavin + Orthophosphate (R00548, EC 3.1.3.2). Catalysed by tartrate-resistant acid phosphatase type 5: E2P86_07060.
- Thiamin diphosphate <=> Thiamin monophosphate. Thiamin diphosphate + H2O <=> Thiamin monophosphate + Orthophosphate (R00615, EC 3.6.1.-). Catalysed by ribosome biogenesis GTPase / thiamine phosphate phosphatase: rsgA.
- Thiamin diphosphate <=> Thiamin triphosphate. Thiamin diphosphate + ADP <=> Thiamin triphosphate + AMP (R11319, EC 2.7.4.3). Catalysed by adenylate kinase: E2P86_10595.
- 1-Phosphatidyl-D-myo-inositol <=> Inositol 1-phosphate. 1-Phosphatidyl-D-myo-inositol + H2O <=> Inositol 1-phosphate + 1,2-Diacyl-sn-glycerol (R03332, EC 3.1.4.3). Catalysed by phospholipase C: E2P86_17545.
- myo-Inositol <=> 2,4,6/3,5-Pentahydroxycyclohexanone. myo-Inositol + NAD+ <=> 2,4,6/3,5-Pentahydroxycyclohexanone + NADH + H+ (R01183, EC 1.1.1.18). Catalysed by myo-inositol 2-dehydrogenase / D-chiro-inositol 1-dehydrogenase: E2P86_05360, E2P86_07780, E2P86_13585.
- Menaquinone <=> Menaquinol. Menaquinone + H+ + NADH <=> Menaquinol + NAD+ (R02964, EC 1.6.5.2). Catalysed by NAD(P)H dehydrogenase (quinone): E2P86_13075; NAD(P)H dehydrogenase (quinone): E2P86_07145; NAD(P)H dehydrogenase (quinone): E2P86_12990.
- 2-Polyprenyl-6-methoxy-1,4-benzoquinone <=> 2-Polyprenyl-3-methyl-6-methoxy-1,4-benzoquinone. 2-Polyprenyl-6-methoxy-1,4-benzoquinone + S-Adenosyl-L-methionine <=> 2-Polyprenyl-3-methyl-6-methoxy-1,4-benzoquinone + S-Adenosyl-L-homocysteine (R08774). Catalysed by demethylmenaquinone methyltransferase / 2-methoxy-6-polyprenyl-1,4-benzoquinol methylase: ubiE.
- meso-2,6-Diaminoheptanedioate <=> UDP-N-acetylmuramoyl-L-alanyl-gamma-D-glutamyl-meso-2,6-diaminopimelate. ATP + UDP-N-acetylmuramoyl-L-alanyl-D-glutamate + meso-2,6-Diaminoheptanedioate <=> ADP + Orthophosphate + UDP-N-acetylmuramoyl-L-alanyl-gamma-D-glutamyl-meso-2,6-diaminopimelate (R02788, EC 6.3.2.13). Catalysed by UDP-N-acetylmuramoyl-L-alanyl-D-glutamate--2,6-diaminopimelate ligase: E2P86_03260.
- UDP-N-acetylmuramoyl-L-alanyl-gamma-D-glutamyl-meso-2,6-diaminopimelate <=> UDP-N-acetylmuramoyl-L-alanyl-D-glutamyl-6-carboxy-L-lysyl-D-alanyl-D-alanine. ATP + UDP-N-acetylmuramoyl-L-alanyl-gamma-D-glutamyl-meso-2,6-diaminopimelate + D-Alanyl-D-alanine <=> ADP + Orthophosphate + UDP-N-acetylmuramoyl-L-alanyl-D-glutamyl-6-carboxy-L-lysyl-D-alanyl-D-alanine (R04617, EC 6.3.2.10). Catalysed by Alr-MurF fusion protein: E2P86_10295; UDP-N-acetylmuramoyl-tripeptide--D-alanyl-D-alanine ligase: E2P86_17440.
- UDP-N-acetylmuramoyl-L-alanyl-D-glutamyl-6-carboxy-L-lysyl-D-alanyl-D-alanine <=> Undecaprenyl-diphospho-N-acetylmuramoyl-L-alanyl-D-glutamyl-meso-2,6-diaminopimeloyl-D-alanyl-D-alanine. UDP-N-acetylmuramoyl-L-alanyl-D-glutamyl-6-carboxy-L-lysyl-D-alanyl-D-alanine + di-trans,poly-cis-Undecaprenyl phosphate <=> UMP + Undecaprenyl-diphospho-N-acetylmuramoyl-L-alanyl-D-glutamyl-meso-2,6-diaminopimeloyl-D-alanyl-D-alanine (R05630, EC 2.7.8.13). Catalysed by phospho-N-acetylmuramoyl-pentapeptide-transferase: E2P86_03265.
- Undecaprenyl-diphospho-N-acetylmuramoyl-L-alanyl-D-glutamyl-meso-2,6-diaminopimeloyl-D-alanyl-D-alanine <=> Undecaprenyl-diphospho-N-acetylmuramoyl-(N-acetylglucosamine)-L-alanyl-D-glutamyl-meso-2,6-diaminopimeloyl-D-alanyl-D-alanine. Undecaprenyl-diphospho-N-acetylmuramoyl-L-alanyl-D-glutamyl-meso-2,6-diaminopimeloyl-D-alanyl-D-alanine + UDP-N-acetyl-alpha-D-glucosamine <=> Undecaprenyl-diphospho-N-acetylmuramoyl-(N-acetylglucosamine)-L-alanyl-D-glutamyl-meso-2,6-diaminopimeloyl-D-alanyl-D-alanine + UDP (R05032, EC 2.4.1.227). Catalysed by UDP-N-acetylglucosamine--N-acetylmuramyl-(pentapeptide) pyrophosphoryl-undecaprenol N-acetylglucosamine transferase: murG (E2P86_03280).
- Sucrose <=> D-Glucose + D-Fructose. Sucrose + H2O <=> D-Fructose + D-Glucose (R00801, EC 3.2.1.20). Catalysed by alpha-glucosidase: E2P86_06395.
- UDP-glucose <=> alpha,alpha'-Trehalose 6-phosphate. UDP-glucose + alpha-D-Glucose 6-phosphate <=> UDP + alpha,alpha'-Trehalose 6-phosphate (R02737, EC 2.4.1.15). Catalysed by trehalose 6-phosphate synthase/phosphatase: E2P86_11450.
- alpha,alpha'-Trehalose 6-phosphate <=> alpha,alpha-Trehalose. alpha,alpha'-Trehalose 6-phosphate + H2O <=> alpha,alpha-Trehalose + Orthophosphate (R02778, EC 3.1.3.12). Catalysed by trehalose 6-phosphate synthase/phosphatase: E2P86_11450.
- Cellobiose <=> D-Glucose. Cellobiose + H2O <=> 2 D-Glucose (R00306, EC 3.2.1.21). Catalysed by beta-glucosidase: E2P86_15510.
- Cellulose <=> Cellodextrin. Cellulose + H2O <=> Cellulose + Cellodextrin (R11307, EC 3.2.1.4). Catalysed by endoglucanase: E2P86_00640.
- Cellodextrin <=> Cellobiose. Cellodextrin + (n-2) H2O <=> (n-2) D-Glucose + Cellobiose (R02887, EC 3.2.1.21). Catalysed by beta-glucosidase: E2P86_15510.
- Cellodextrin <=> Cellobiose (R11308, EC 3.2.1.4). Catalysed by endoglucanase: E2P86_00640.
- beta-D-Glucoside <=> D-Glucose. beta-D-Glucoside + H2O <=> D-Glucose + ROH (R03527, EC 3.2.1.21). Catalysed by beta-glucosidase: E2P86_15510.
- D-Glucuronolactone <=> D-Glucarate. D-Glucuronolactone + NAD+ + 2 H2O <=> D-Glucarate + NADH + H+ (R02957, EC 1.2.1.3). Catalysed by aldehyde dehydrogenase (NAD+): E2P86_05450.
- L-Arabinose <=> L-Ribulose (R01761, EC 5.3.1.4). Catalysed by L-arabinose isomerase: araA (E2P86_06380).
- O-Succinyl-L-homoserine <=> L-Homocysteine. O-Succinyl-L-homoserine + Hydrogen sulfide <=> L-Homocysteine + Succinate (R01288, EC 2.5.1.-). Catalysed by O-succinylhomoserine sulfhydrylase: E2P86_17305.
- Indole-3-acetaldehyde <=> Indole-3-acetate. Indole-3-acetaldehyde + NAD+ + H2O <=> Indole-3-acetate + NADH + H+ (R02678, EC 1.2.1.3). Catalysed by aldehyde dehydrogenase (NAD+): E2P86_05450.
- 3-Hydroxyanthranilate <=> Cinnavalininate. 2 3-Hydroxyanthranilate + 4 Oxygen <=> Cinnavalininate + 2 Superoxide + 2 Hydrogen peroxide + 2 H+ (R02670, EC 1.11.1.6). Catalysed by catalase: E2P86_01470.
- Nicotinate D-ribonucleotide <=> Nicotinate. Nicotinate D-ribonucleotide + Diphosphate + ADP + Orthophosphate <=> Nicotinate + 5-Phospho-alpha-D-ribose 1-diphosphate + ATP + H2O + H+ (R01724, EC 6.3.4.21). Catalysed by nicotinate phosphoribosyltransferase: pncB (E2P86_02885).
- Nicotinate <=> Nicotinamide. Nicotinamide + H2O <=> Nicotinate + Ammonia (R01268, EC 3.5.1.19). Catalysed by nicotinamidase/pyrazinamidase: pncA (E2P86_00410).
- Nicotinate D-ribonucleotide <=> Nicotinate D-ribonucleoside. Nicotinate D-ribonucleotide + H2O <=> Nicotinate D-ribonucleoside + Orthophosphate (R03346, EC 3.1.3.5). Catalysed by 5'-nucleotidase: E2P86_09845; 5'/3'-nucleotidase: surE.
- Nicotinate D-ribonucleoside <=> Nicotinate. Nicotinate D-ribonucleoside + Orthophosphate <=> Nicotinate + alpha-D-Ribose 1-phosphate + H+ (R02295, EC 2.4.2.1). Catalysed by purine-nucleoside phosphorylase: E2P86_00655.
- NAD+ <=> NADP+. ATP + NAD+ <=> ADP + NADP+ (R00104, EC 2.7.1.23). Catalysed by NAD+ kinase: E2P86_05970.
- NAD+ <=> Nicotinamide. NAD+ + Histone N6-acetyl-L-lysine + H2O <=> Nicotinamide + Histone-L-lysine + O-Acetyl-ADP-ribose + H+ (R10633, EC 2.3.1.286). Catalysed by NAD-dependent protein deacetylase/lipoamidase: E2P86_10195.
- NAD+ <=> Nicotinamide. NAD+ + Protein N6-acetyl-L-lysine + H2O <=> Nicotinamide + Protein lysine + O-Acetyl-ADP-ribose + H+ (R10634, EC 2.3.1.286). Catalysed by NAD-dependent protein deacetylase/lipoamidase: E2P86_10195.
- dGDP <=> dGTP. dGTP + Pyruvate <=> dGDP + Phosphoenolpyruvate (R01858, EC 2.7.1.40). Catalysed by pyruvate kinase: pyk.
- dGDP <=> dGMP. ATP + dGMP <=> ADP + dGDP (R02090, EC 2.7.4.8). Catalysed by guanylate kinase: E2P86_00060.
- dCDP <=> dCMP. ATP + dCMP <=> ADP + dCDP (R01665, EC 2.7.4.25). Catalysed by CMP/dCMP kinase: E2P86_09985.
- 4-Methyl-2-oxopentanoate <=> L-Leucine. L-Leucine + H2O + NAD+ <=> 4-Methyl-2-oxopentanoate + Ammonia + NADH + H+ (R01088, EC 1.4.1.9). Catalysed by leucine dehydrogenase: E2P86_05725.
- L-Alanine <=> Pyruvate. L-Alanine + NAD+ + H2O <=> Pyruvate + Ammonia + NADH + H+ (R00396, EC 1.4.1.1). Catalysed by alanine dehydrogenase: E2P86_16215.
- L-Alanine <=> D-Alanine (R00401, EC 5.1.1.1). Catalysed by Alr-MurF fusion protein: E2P86_10295.
- Indole <=> L-Tryptophan. L-Serine + Indole <=> L-Tryptophan + H2O (R00674, EC 4.2.1.20). Catalysed by tryptophan synthase alpha chain: E2P86_15050; tryptophan synthase beta chain: trpB.
- Pyridoxal phosphate <=> Pyridoxamine phosphate. Pyridoxamine phosphate + H2O + Oxygen <=> Pyridoxal phosphate + Ammonia + Hydrogen peroxide (R00277, EC 1.4.3.5). Catalysed by pyridoxamine 5'-phosphate oxidase: pdxH.
- Pyridoxamine phosphate <=> Pyridoxamine. ATP + Pyridoxamine <=> ADP + Pyridoxamine phosphate (R02493, EC 2.7.1.35). Catalysed by pyridoxine kinase: E2P86_05225.
- D-Gluconic acid <=> D-Glucono-1,5-lactone. D-Glucono-1,5-lactone + H2O <=> D-Gluconic acid (R01519, EC 3.1.1.17). Catalysed by gluconolactonase: E2P86_07380.
- 2-Dehydro-3-deoxy-D-gluconate <=> (4S)-4,6-Dihydroxy-2,5-dioxohexanoate. 2-Dehydro-3-deoxy-D-gluconate + NAD+ <=> (4S)-4,6-Dihydroxy-2,5-dioxohexanoate + NADH + H+ (R01542, EC 1.1.1.127). Catalysed by 2-dehydro-3-deoxy-D-gluconate 5-dehydrogenase: E2P86_17530.
- O-Phospho-L-serine <=> L-Cysteine. O-Phospho-L-serine + Hydrogen sulfide <=> L-Cysteine + Orthophosphate (R07274, EC 2.5.1.47). Catalysed by cysteine synthase: E2P86_00685.
- Androstenedione <=> Androsta-1,4-diene-3,17-dione. Androstenedione + Acceptor <=> Androsta-1,4-diene-3,17-dione + Reduced acceptor (R09884, EC 1.3.99.4). Catalysed by 3-oxosteroid 1-dehydrogenase: E2P86_04415.
- Thymidine <=> dTMP. ATP + Thymidine <=> ADP + dTMP (R01567, EC 2.7.1.21). Catalysed by thymidine kinase: E2P86_13950.
- dTTP <=> dTMP. dTTP + H2O <=> dTMP + Diphosphate (R11323, EC 3.6.1.-). Catalysed by nucleoside triphosphate pyrophosphatase: maf.
- Thymidine <=> dTMP. dTMP + H2O <=> Thymidine + Orthophosphate (R01569, EC 3.1.3.5, 3.1.3.-). Catalysed by 5'-nucleotidase: E2P86_09845; 5'/3'-nucleotidase: surE; pyrimidine 5'-nucleotidase: E2P86_04060.
- 3-Hydroxypimeloyl-CoA <=> 3-Oxopimeloyl-CoA. 3-Hydroxypimeloyl-CoA + NAD+ <=> 3-Oxopimeloyl-CoA + NADH + H+ (R05305, EC 1.1.1.35). Catalysed by 3-hydroxyacyl-CoA dehydrogenase / enoyl-CoA hydratase / 3-hydroxybutyryl-CoA epimerase: E2P86_04785, E2P86_05385; 3-hydroxyacyl-CoA dehydrogenase: E2P86_00490.
- 3-Oxopimeloyl-CoA <=> Glutaryl-CoA. 3-Oxopimeloyl-CoA + CoA <=> Glutaryl-CoA + Acetyl-CoA (R05586, EC 2.3.1.16). Catalysed by acetyl-CoA acyltransferase: E2P86_00485.
- Biotin <=> Biotinyl-5'-AMP. ATP + Biotin <=> Diphosphate + Biotinyl-5'-AMP (R01074, EC 6.3.4.15). Catalysed by BirA family transcriptional regulator, biotin operon repressor / biotin---[acetyl-CoA-carboxylase] ligase: E2P86_16865.
- Biotinyl-5'-AMP <=> Holo-[carboxylase]. Biotinyl-5'-AMP + Apo-[carboxylase] <=> AMP + Holo-[carboxylase] (R05145, EC 6.3.4.15). Catalysed by BirA family transcriptional regulator, biotin operon repressor / biotin---[acetyl-CoA-carboxylase] ligase: E2P86_16865.
- Urea <=> HCO3-. Urea + 2 H2O <=> HCO3- + 2 Ammonia (R13420, EC 3.5.1.5). Catalysed by urease subunit alpha: ureC (E2P86_16550), ureC (E2P86_17805); urease subunit beta: ureB (E2P86_16555), E2P86_17800; urease subunit gamma: ureA (E2P86_16560), ureA (E2P86_17795).
- HCO3- <=> CO2. HCO3- + H+ <=> CO2 + H2O (R10092, EC 4.2.1.1). Catalysed by carbonic anhydrase: E2P86_01925.
- Maltose <=> D-Glucose. Maltose + H2O <=> 2 D-Glucose (R00028, EC 3.2.1.20). Catalysed by alpha-glucosidase: E2P86_06395.
- Tetrahydrobiopterin <=> 4a-Hydroxytetrahydrobiopterin. L-Phenylalanine + Tetrahydrobiopterin + Oxygen <=> L-Tyrosine + 4a-Hydroxytetrahydrobiopterin (R07211, EC 1.14.16.1). Catalysed by phenylalanine-4-hydroxylase: E2P86_13865.
- Tetrahydrobiopterin <=> 7,8-Dihydrobiopterin. Tetrahydrobiopterin + NADP+ <=> 7,8-Dihydrobiopterin + NADPH + H+ (R11765, EC 1.5.1.3). Catalysed by dihydrofolate reductase: E2P86_14290.
- O-Acetyl-L-serine <=> S-Sulfo-L-cysteine. O-Acetyl-L-serine + Thiosulfate <=> S-Sulfo-L-cysteine + Acetate (R03132, EC 2.5.1.144). Catalysed by S-sulfo-L-cysteine synthase (O-acetyl-L-serine-dependent): cysM (E2P86_04645).
- Naringenin 7-O-beta-D-glucoside <=> Naringin. Naringin + H2O <=> Naringenin 7-O-beta-D-glucoside + beta-L-Rhamnose (R13064, EC 3.2.1.40). Catalysed by alpha-L-rhamnosidase: E2P86_01780, E2P86_01785, E2P86_01790, E2P86_01795.
- Naringenin <=> Naringenin 7-O-beta-D-glucoside. Naringenin 7-O-beta-D-glucoside + H2O <=> Naringenin + beta-D-Glucose (R13081, EC 3.2.1.21). Catalysed by beta-glucosidase: E2P86_15510.
- N-Acetylneuraminate <=> N-Acetyl-D-mannosamine. N-Acetylneuraminate <=> N-Acetyl-D-mannosamine + Pyruvate (R01811, EC 4.1.3.3). Catalysed by N-acetylneuraminate lyase: E2P86_07240.
- (S)-4-Hydroxymandelonitrile <=> Dhurrin. Dhurrin + H2O <=> (S)-4-Hydroxymandelonitrile + beta-D-Glucose (R10035, EC 3.2.1.21). Catalysed by beta-glucosidase: E2P86_15510.
- 3-Dehydrosphinganine <=> Oxidized ceramide. 3-Dehydrosphinganine + Acyl-CoA <=> Oxidized ceramide + CoA (R13552, EC 2.3.1.-). Catalysed by bacterial ceramide synthase: E2P86_04505.
- N-Acylsphingosine <=> Glucosylceramide. Glucosylceramide + H2O <=> D-Glucose + N-Acylsphingosine (R01498, EC 3.2.1.45). Catalysed by glucosylceramidase: E2P86_02975.
- Galactosylceramide <=> GM4. Galactosylceramide + N-Acetylneuraminate <=> GM4 + H2O (R04018, EC 3.2.1.18). Catalysed by sialidase-1: E2P86_07210.
- Reduced FMN <=> Prenylated FMNH2. Dimethylallyl phosphate + Reduced FMN <=> Prenylated FMNH2 + Orthophosphate (R11225, EC 2.5.1.129). Catalysed by flavin prenyltransferase: E2P86_10790.
- L-Ribulose 5-phosphate <=> L-Ribulose. ATP + L-Ribulose <=> ADP + L-Ribulose 5-phosphate (R02439, EC 2.7.1.16). Catalysed by L-ribulokinase: E2P86_05650, E2P86_06370.
- Trimethylamine <=> Trimethylamine N-oxide. Trimethylamine + NADPH + H+ + Oxygen <=> Trimethylamine N-oxide + NADP+ + H2O (R05623, EC 1.14.13.148). Catalysed by trimethylamine monooxygenase: E2P86_10340.
- Propanoate <=> Propanoyl-CoA. ATP + Propanoate + CoA <=> AMP + Diphosphate + Propanoyl-CoA (R00925, EC 6.2.1.1). Catalysed by acetyl-CoA synthetase: acs.
- D-Tagatose 6-phosphate <=> D-Tagatose 1,6-bisphosphate. D-Tagatose 6-phosphate + ATP <=> D-Tagatose 1,6-bisphosphate + ADP (R03236, EC 2.7.1.11). Catalysed by 6-phosphofructokinase 1: pfkA.
- D-Tagatose 6-phosphate <=> D-Tagatose 1,6-bisphosphate. CTP + D-Tagatose 6-phosphate <=> CDP + D-Tagatose 1,6-bisphosphate (R03237, EC 2.7.1.11). Catalysed by 6-phosphofructokinase 1: pfkA.
- D-Tagatose 6-phosphate <=> D-Tagatose 1,6-bisphosphate. UTP + D-Tagatose 6-phosphate <=> UDP + D-Tagatose 1,6-bisphosphate (R03238, EC 2.7.1.11). Catalysed by 6-phosphofructokinase 1: pfkA.
- D-Tagatose 6-phosphate <=> D-Tagatose 1,6-bisphosphate. ITP + D-Tagatose 6-phosphate <=> IDP + D-Tagatose 1,6-bisphosphate (R03239, EC 2.7.1.11). Catalysed by 6-phosphofructokinase 1: pfkA.
- 4-Aminobutyraldehyde <=> 4-Aminobutanoate. 4-Aminobutyraldehyde + NADP+ + H2O <=> 4-Aminobutanoate + NADPH + H+ (R01986, EC 1.2.1.3). Catalysed by aldehyde dehydrogenase (NAD+): E2P86_05450.
- 4-Aminobutyraldehyde <=> 4-Aminobutanoate. 4-Aminobutyraldehyde + NAD+ + H2O <=> 4-Aminobutanoate + NADH + H+ (R02549, EC 1.2.1.3). Catalysed by aldehyde dehydrogenase (NAD+): E2P86_05450.
- 3,4-Dihydroxymandelaldehyde <=> 3,4-Dihydroxyphenylethyleneglycol. 3,4-Dihydroxyphenylethyleneglycol + NAD+ <=> 3,4-Dihydroxymandelaldehyde + NADH + H+ (R04880, EC 1.1.1.1). Catalysed by alcohol dehydrogenase, propanol-preferring: adhP, E2P86_10750.
- L-Glutamate 5-semialdehyde <=> L-Glutamate. L-Glutamate 5-semialdehyde + NAD+ + H2O <=> L-Glutamate + NADH + H+ (R00245, EC 1.2.1.88). Catalysed by 1-pyrroline-5-carboxylate dehydrogenase: pruA.
- 3'-Phosphoadenylyl sulfate <=> Adenylyl sulfate. 3'-Phosphoadenylyl sulfate + H2O <=> Adenylyl sulfate + Orthophosphate (R00508, EC 3.1.3.7). Catalysed by bifunctional oligoribonuclease and PAP phosphatase NrnA: E2P86_02910.
- D-Galactose <=> D-Tagatose (R13545, EC 5.3.1.4). Catalysed by L-arabinose isomerase: araA.
- Arabinan <=> L-Arabinose. Arabinan + H2O <=> Arabinan + L-Arabinose (R01762, EC 3.2.1.55). Catalysed by alpha-L-arabinofuranosidase: E2P86_06405.
- Lactose <=> alpha-D-Glucose + D-Galactose. Lactose + H2O <=> alpha-D-Glucose + D-Galactose (R01678, EC 3.2.1.23). Catalysed by beta-galactosidase: E2P86_06430, E2P86_12020.
- sn-Glycerol 3-phosphate <=> Glycerone phosphate. sn-Glycerol 3-phosphate + NAD+ <=> Glycerone phosphate + NADH + H+ (R00842, EC 1.1.1.94). Catalysed by glycerol-3-phosphate dehydrogenase (NAD(P)+): E2P86_09240.
- sn-Glycerol 3-phosphate <=> Glycerone phosphate. sn-Glycerol 3-phosphate + NADP+ <=> Glycerone phosphate + NADPH + H+ (R00844, EC 1.1.1.94). Catalysed by glycerol-3-phosphate dehydrogenase (NAD(P)+): E2P86_09240.
- sn-Glycerol 3-phosphate <=> Glycerol. ATP + Glycerol <=> ADP + sn-Glycerol 3-phosphate (R00847, EC 2.7.1.30). Catalysed by glycerol kinase: E2P86_12745.
